One subsystem of 1121364.3 (emmamglass/ProbioticsAndWomensHealth), a genome-scale metabolic model of Corynebacterium massiliense DSM 45435: 80 reactions and 87 genes.
The model file names no subsystems; reactions are grouped by the subsystem or pathway that their identifiers have in BiGG, VMH, KEGG or MetaCyc, so a group may be only a fragment of its pathway.
Gene identifiers with a prefix, such as dho:Dia5BBH33_13730, appear to be sequence matches in KEGG and can belong to other species.

- H2O + ATP -> ADP + Phosphate + H+ in the cytosol. 3.6.4.9-RXN (EC 3.6.1.15, 3.6.1.3, 3.6.1.5), encoded by dho:Dia5BBH33_13730 or psl:Psta_3528 or aaxa:NCTC10138_00241 or brg:A4249_03275 or cstr:CBE89_01820 or cdz:CD31A_0053.
- L-Glutamine + PRPP + H2O -> 5-Phosphoribosylamine + PPi + L-Glutamate + H+ in the cytosol. Glutamine Ribosylpyrophosphate 5-Phosphate Amidotransferase (EC 2.4.2.14), encoded by ccj:UL81_09685.
- ATP + Glycine + 5-Phosphoribosylamine -> ADP + Phosphate + H+ + GAR in the cytosol. Phosphoribosylglycinamide Synthetase (EC 6.3.4.13), encoded by csx:CSING_11320.
- 10-Formyltetrahydrofolate + GAR <-> H+ + Tetrahydrofolate + N-Formyl-GAR in the cytosol. Phosphoribosylglycinamide Formyltransferase (EC 2.1.2.2), encoded by cstr:CBE89_02490 or ccj:UL81_03735.
- 10-Formyltetrahydrofolate + AICAR <-> FAICAR + Tetrahydrofolate in the cytosol. 10-Formyltetrahydrofolate:5'-phosphoribosyl-5-amino-4- (EC 2.1.2.3), encoded by cstr:CBE89_09465.
- FAICAR -> H2O + IMP in the cytosol. IMP 1,2-hydrolase (decyclizing) (EC 2.1.2.3, 3.5.4.10), encoded by cstr:CBE89_09465.
- IMP + H2O <-> Inosine + Phosphate in the cytosol. 5'-AMP nucleotidase (EC 3.1.3.5, 3.1.3.99), encoded by kpl:KPaMU14_01875 or bln:Blon_2163 or ibu:IB211_02953c or csp:WM42_2572 or scya:EJ357_42125 or bana:BARAN1_0251.
- H2O + H+ + Adenosine <-> NH3 + Inosine in the cytosol. Adenosine Deaminase (EC 3.5.4.4), encoded by camg:CAMM_03120.
- H2O + Inosine <-> HYXN + beta-D-Ribofuranose in the cytosol. Inosinase (EC 3.2.2.1, 3.2.2.2), encoded by csan:E3227_08275 or cmq:B840_04705.
- H2O + H+ + Adenine <-> NH3 + HYXN in the cytosol. Adenine aminohydrolase (EC 3.5.4.2), encoded by acin:CBP34_04590 or npe:Natpe_1590.
- HYXN + Ribose 1-phosphate -> Phosphate + Inosine in the cytosol. Inosine:Phosphate Alpha-D-Ribosyltransferase (EC 2.4.2.1, 2.4.2.15), encoded by cdi:DIP0271.
- HYXN + deoxyribose-1-phosphate -> Phosphate + Deoxyinosine in the cytosol. Deoxyinosine:orthophosphate ribosyltransferase (EC 2.4.2.1, 2.4.2.4), encoded by cdi:DIP0271.
- H2O + H+ + Deoxyadenosine <-> Deoxyinosine + NH3 in the cytosol. Deoxyadenosine Aminohydrolase (EC 3.5.4.4), encoded by camg:CAMM_03120.
- PRPP + HYXN -> PPi + H+ + IMP in the cytosol. Hypoxanthine Phosphoribosyltransferase (EC 2.4.2.8), encoded by csp:WM42_1754.
- H2O + NAD + IMP <-> NADH + H+ + XMP in the cytosol. IMP dehydrogenase (EC 1.1.1.205), encoded by csta:CSTAT_02770 or ccg:CCASEI_03155 or tpaf:A3L08_03190.
- XMP + H2O -> Xanthosine + Phosphate in the cytosol. Xanthosine 5'-Phosphate Phosphohydrolase (EC 3.1.3.5), encoded by kpl:KPaMU14_01875 or bln:Blon_2163 or ibu:IB211_02953c or csp:WM42_2572 or scya:EJ357_42125 or bana:BARAN1_0251.
- H2O + Xanthosine <-> XAN + D-Ribose in the cytosol. RXN0-363 (EC 3.2.2.1, 3.2.2.8), encoded by csan:E3227_08275 or cmq:B840_04705.
- XAN + Ribose 1-phosphate -> Phosphate + Xanthosine in the cytosol. Xanthosine:Orthophosphate Ribosyltransferase (EC 2.4.2.-, 2.4.2.1), encoded by cdi:DIP0271.
- PRPP + XAN -> PPi + H+ + XMP in the cytosol. Xmp:Pyrophosphate Phosphoribosyltransferase (EC 2.4.2.22, 2.4.2.8), encoded by csp:WM42_1754.
- ATP + NH3 + XMP -> PPi + AMP + 3 H+ + GMP in the cytosol. Gmp Synthetase (EC 6.3.4.1, 6.3.5.2), encoded by caqu:CAQU_02325.
- GMP + ATP + H+ <-> GDP + ADP in the cytosol. Guanylate Kinase (EC 2.7.4.8), encoded by car:cauri_1182 or pvn:A7sIIA15_03470.
- H2O + GMP <-> Guanosine + Phosphate in the cytosol. 5'-AMP nucleotidase (EC 3.1.3.5), encoded by kpl:KPaMU14_01875 or bln:Blon_2163 or ibu:IB211_02953c or csp:WM42_2572 or scya:EJ357_42125 or bana:BARAN1_0251.
- H2O + Guanosine <-> Guanine + beta-D-Ribofuranose in the cytosol. Guanosine ribohydrolase (EC 3.2.2.1), encoded by csan:E3227_08275 or cmq:B840_04705.
- H2O + H+ + Guanine -> NH3 + XAN in the cytosol. Guanine Deaminase (EC 3.5.4.3), encoded by rru:Rru_A0650.
- PRPP + Guanine -> PPi + H+ + GMP in the cytosol. Diphosphate 5-Phospho-Alpha-D-Ribosyltransferase (EC 2.4.2.22, 2.4.2.7, 2.4.2.8), encoded by syf:Synpcc7942_2454 or cfc:CFLV_06940 or csp:WM42_1754.
- deoxyribose-1-phosphate + Guanine -> Phosphate + Deoxyguanosine in the cytosol. Deoxyguanosine:orthophosphate ribosyltransferase (EC 2.4.2.1, 2.4.2.4), encoded by cdi:DIP0271.
- H2O + dGTP <-> Triphosphate + Deoxyguanosine + H+ in the cytosol. dGTP triphosphohydrolase (EC 3.1.5.1), encoded by cstr:CBE89_04420.
- Guanine + Ribose 1-phosphate -> Phosphate + Guanosine in the cytosol. Purine Nucleoside Phosphorylase (EC 2.4.2.1, 2.4.2.15), encoded by cdi:DIP0271.
- H2O + Adenosine <-> Adenine + beta-D-Ribofuranose in the cytosol. N-Ribosyladenine Ribohydrolase (EC 3.2.2.1, 3.2.2.7), encoded by csan:E3227_08275 or cmq:B840_04705.
- PRPP + Adenine -> PPi + AMP + H+ in the cytosol. ADENPRIBOSYLTRAN-RXN (EC 2.4.2.7, 2.4.2.8), encoded by syf:Synpcc7942_2454 or cfc:CFLV_06940 or csp:WM42_1754.
- H2O + AMP <-> alpha-D-Ribose 5-phosphate + Adenine in the cytosol. Amp Phosphoribohydrolase (EC 3.2.2.4), encoded by fpp:FPB0191_02241 or ccg:CCASEI_01000.
- Phosphate + Adenosine <-> Adenine + Ribose 1-phosphate in the cytosol. Purine Nucleoside Phosphorylase (EC 2.4.2.1), encoded by cdi:DIP0271.
- Adenine + deoxyribose-1-phosphate -> Phosphate + Deoxyadenosine in the cytosol. Deoxyadenosine:orthophosphate ribosyltransferase (EC 2.4.2.1), encoded by cdi:DIP0271.
- H2O + ATP + L-Glutamine + XMP -> PPi + AMP + L-Glutamate + 3 H+ + GMP in the cytosol. GMP synthase (EC 6.3.5.2), encoded by caqu:CAQU_02325.
- GTP + L-Aspartate + IMP -> Phosphate + GDP + 2 H+ + Adenylosuccinate in the cytosol. ADENYLOSUCCINATE-SYNTHASE-RXN (EC 6.3.4.4), encoded by cmin:NCTC10288_00271.
- Adenylosuccinate <-> AMP + Fumarate in the cytosol. 6-N-(1,2-dicarboxyethyl)AMP AMP-lyase (EC 4.3.2.2), encoded by csta:CSTAT_11200.
- SAICAR <-> Fumarate + AICAR in the cytosol. 6-N-(1,2-Dicarboxyethyl)Amp Amp-Lyase (EC 4.3.2.2), encoded by csta:CSTAT_11200.
- N-Formyl-GAR + H2O + ATP + L-Glutamine -> 5'-Phosphoribosylformylglycinamidine + ADP + Phosphate + L-Glutamate + H+ in the cytosol. Phosphoribosylformylglycinamidine Synthase (EC 6.3.5.3), encoded by has:Halsa_2023 or opr:Ocepr_0685.
- ATP + 5'-Phosphoribosylformylglycinamidine <-> ADP + Phosphate + H+ + AIR in the cytosol. Phosphoribosylformylglycinamidine Cyclo-Ligase (EC 6.3.3.1), encoded by car:cauri_2162.
- H2CO3 + AIR + ATP -> 5-phosphoribosyl-5-carboxyaminoimidazole + ADP + Phosphate + 2 H+ in the cytosol. 5-Amino-1-(5-Phospho-D-Ribosyl)Imidazole:Carbon-Dioxide Ligase (Adp-Forming) (EC 6.3.4.18), encoded by ccg:CCASEI_03655.
- APS + PPi -> Sulfate + ATP in the cytosol. Sulfate Adenylyltransferase (EC 2.7.7.4), encoded by gba:J421_6045 or mai:MICA_2054 or ksc:CD178_02331 or pcay:FRD00_13355 or maqu:Maq22A_c18930 or csp:WM42_1680 or bbt:BBta_6984 or xau:Xaut_1400 or brk:CWS35_01960 or csx:CSING_12070.
- ATP + APS <-> ADP + 3-phosphoadenylylsulfate + H+ in the cytosol. Adenylylsulfate Kinase (EC 2.7.1.25), encoded by gba:J421_6045 or mai:MICA_2054 or ksc:CD178_02331 or pcay:FRD00_13355 or bbt:BBta_6984 or xau:Xaut_1400 or brk:CWS35_01960.
- GDP + trdrd <-> H2O + dGDP + trdox in the cytosol. 2'-Deoxyguanosine 5'-diphosphate:oxidized-thioredoxin (EC 1.17.4.1), encoded by car:cauri_2111 or cmin:NCTC10288_00545 or ccj:UL81_09260 or pzi:CWO85_01355 or car:cauri_1894.
- dGMP + ATP + H+ <-> dGDP + ADP in the cytosol. Dgmp Phosphotransferase (EC 2.7.4.12, 2.7.4.8), encoded by car:cauri_1182 or pvn:A7sIIA15_03470.
- Phosphoenolpyruvate + H+ + dGDP <-> Pyruvate + dGTP in the cytosol. dATP:pyruvate O2-phosphotransferase (EC 2.7.1.40), encoded by chn:A605_09135.
- GDP + Phosphoenolpyruvate + H+ <-> Pyruvate + GTP in the cytosol. GTP:pyruvate 2-O-phosphotransferase (EC 2.7.1.40), encoded by chn:A605_09135.
- Phosphoenolpyruvate + H+ + dADP <-> Pyruvate + dATP in the cytosol. dATP:pyruvate 2-O-phosphotransferase (EC 2.7.1.40), encoded by chn:A605_09135.
- ATP + dADP <-> ADP + dATP in the cytosol. Dadp Phosphotransferase (EC 2.7.4.6), encoded by cee:CENDO_08760.
- dGTP + H2O -> PPi + 2 H+ + dGMP in the cytosol. 2'-Deoxyguanosine 5'-triphosphate diphosphohydrolase (EC 3.6.1.-, 3.6.1.19), encoded by gct:GC56T3_0826 or ccj:UL81_09200 or cpho:CPHO_08190.
- H2O + dGMP -> Deoxyguanosine + Phosphate in the cytosol. 2'-Deoxyguanosine 5'-monophosphate phosphohydrolase (EC 3.1.3.5), encoded by kpl:KPaMU14_01875 or bln:Blon_2163 or ibu:IB211_02953c or csp:WM42_2572 or scya:EJ357_42125 or bana:BARAN1_0251.
- ATP + dGDP <-> ADP + dGTP in the cytosol. Dgdp Phosphotransferase (EC 2.7.4.6), encoded by cee:CENDO_08760.
- ADP + trdrd <-> dADP + H2O + trdox in the cytosol. 2'-Deoxyadenosine 5'-diphosphate:oxidized-thioredoxin (EC 1.17.4.1), encoded by car:cauri_2111 or cmin:NCTC10288_00545 or ccj:UL81_09260 or pzi:CWO85_01355 or car:cauri_1894.
- ATP + H+ + dAMP <-> ADP + dADP in the cytosol. Atp:Damp Phosphotransferase (EC 2.7.4.11, 2.7.4.3), encoded by cpho:CPHO_10325.
- H2O + AMP -> Adenosine + Phosphate in the cytosol. 5'-Nucleotidase (EC 3.1.3.5), encoded by kpl:KPaMU14_01875 or bln:Blon_2163 or ibu:IB211_02953c or csp:WM42_2572 or scya:EJ357_42125 or bana:BARAN1_0251.
- dAMP + H2O -> Deoxyadenosine + Phosphate in the cytosol. 2'-Deoxyadenosine 5'-monophosphate phosphohydrolase (EC 3.1.3.5), encoded by kpl:KPaMU14_01875 or bln:Blon_2163 or ibu:IB211_02953c or csp:WM42_2572 or scya:EJ357_42125 or bana:BARAN1_0251.
- GTP + H2O -> PPi + 2 H+ + GMP in the cytosol. GTP diphosphohydrolase (diphosphate-forming) (EC 3.6.1.19, 3.6.1.8), encoded by gct:GC56T3_0826 or ccj:UL81_09200 or cpho:CPHO_08190.
- XppppX + H2O -> H+ + XMP + XTP in the cytosol. P1,P4-Bis(5'-nucleosyl)-tetraphosphate nucleotidohydrolase (EC 3.6.1.17), encoded by tth:TT_C1859 or ruk:A4V00_00475.
- XTP + H2O -> PPi + 2 H+ + XMP in the cytosol. XTP pyrophosphohydrolase (EC 3.6.1.-, 3.6.1.19, 3.6.1.66), encoded by gct:GC56T3_0826 or ccj:UL81_09200 or cpho:CPHO_08190.
- GppppG + H2O -> GTP + H+ + GMP in the cytosol. Bis(5'-Nucleosyl)-Tetraphosphatase (Asymmetrical) (EC 3.6.1.17), encoded by tth:TT_C1859 or ruk:A4V00_00475.
- ATP + GTP <-> AMP + 2 H+ + Guanosine 5'-triphosphate,3'-diphosphate in the cytosol. Gtp Diphosphokinase (EC 2.7.6.5), encoded by cmin:NCTC10288_01097 or arm:ART_2273.
- Guanosine 5'-triphosphate,3'-diphosphate + H2O -> Guanosine 3',5'-bis(diphosphate) + Phosphate + H+ in the cytosol. Guanosine-5'-Triphosphate,3'-Diphosphate Pyrophosphatase (EC 3.6.1.11, 3.6.1.40), encoded by cstr:CBE89_12110 or crd:CRES_1615 or cee:CENDO_04060.
- H2O + Guanosine 3',5'-bis(diphosphate) -> PPi + GDP in the cytosol. Guanosine-3',5'-bis(diphosphate) 3'-pyrophosphohydrolase (EC 3.1.7.2), encoded by cmin:NCTC10288_01097.
- ATP -> cAMP + PPi + H+ in the cytosol. Adenylate Cyclase, Nucleus (EC 4.6.1.1), encoded by aba:Acid345_2395 or syl:AWQ21_09045 or emx:FKV68_21460 or arp:NIES39_E02730 or lfs:HFV01_24045 or cfc:CFLV_01540 or rga:RGR602_CH00817 or ter:Tery_3412 or fri:FraEuI1c_6737.
- H2O + cAMP -> AMP + H+ in the cytosol. Adenosine 3',5'-Phosphate 5'-Nucleotidohydrolase, Nucleus (EC 3.1.4.17, 3.1.4.53), encoded by nal:B005_3020.
- GTP -> cGMP + PPi + H+ in the cytosol. Guanylate Cyclase, Nucleus (EC 4.6.1.1, 4.6.1.2), encoded by aba:Acid345_2395 or syl:AWQ21_09045 or emx:FKV68_21460 or arp:NIES39_E02730 or lfs:HFV01_24045 or cfc:CFLV_01540 or rga:RGR602_CH00817 or ter:Tery_3412 or fri:FraEuI1c_6737.
- 5'-Phosphoribosyl-4-carboxy-5-aminoimidazole -> H+ + 5-phosphoribosyl-5-carboxyaminoimidazole in the cytosol. 5-carboxyamino-1-(5-phospho-D-ribosyl)imidazole carboxymutase (EC 5.4.99.18), encoded by ccj:UL81_02575.
- 5-Amino-4-imidazolecarboxyamide + PRPP -> AICAR + PPi + H+ in the cytosol. 1-(5'-Phosphoribosyl)-5-Amino-4-Imidazolecarboxamide:Pyrophosphate Phosphoribosyltransferase (EC 2.4.2.7), encoded by syf:Synpcc7942_2454 or cfc:CFLV_06940.
- ADP + 2 H+ + Carbamoylphosphate -> ATP + CO2 + NH3 in the cytosol. ATP:carbamate phosphotransferase (EC 2.7.2.2), encoded by csp:WM42_2631.
- ATP + AMP + H+ <-> 2 ADP in the cytosol. Adenylokinase (EC 2.7.4.3), encoded by cpho:CPHO_10325.
- ATP + APS -> Sulfate + H+ + AppppA in the cytosol. APS:ATP adenylyltransferase (EC 2.7.7.53), encoded by csp:WM42_2554 or bcv:Bcav_1499.
- AppppA + H2O <-> ATP + AMP + H+ in the cytosol. P1,P4-Bis(5'-Adenosyl)-Tetraphosphate Adenylohydrolase (EC 3.6.1.17, 3.6.1.61), encoded by tth:TT_C1859 or ruk:A4V00_00475.
- ATP + ADP -> Phosphate + H+ + AppppA in the cytosol. ADP:ATP adenylyltransferase (EC 2.7.7.53), encoded by csp:WM42_2554 or bcv:Bcav_1499.
- ATP + L-Aspartate + 5'-Phosphoribosyl-4-carboxy-5-aminoimidazole -> ADP + Phosphate + 2 H+ + SAICAR in the cytosol. Phosphoribosylaminoimidazole-Succinocarboxamide Synthetase (EC 6.3.2.6), encoded by pra:PALO_01055 or ccj:UL81_09770.
- ADPribose + H2O -> AMP + 2 H+ + ribose-5-phosphate in the cytosol. Adp-Ribose Pyrophosphatase (EC 3.6.1.-, 3.6.1.13, 3.6.1.21), encoded by tpz:Tph_c16130.
- ATP + IDP <-> ADP + ITP in the cytosol. ATP:IDP phosphotransferase (EC 2.7.4.6), encoded by cee:CENDO_08760.
- ITP + H2O -> PPi + 2 H+ + IMP in the cytosol. Inosine 5'-triphosphate pyrophosphohydrolase (EC 3.6.1.-, 3.6.1.19, 3.6.1.8), encoded by gct:GC56T3_0826 or ccj:UL81_09200 or cpho:CPHO_08190.
- ->. ATP:ADP phosphatransferase, encoded by cee:CENDO_08760. Closed in the default model.
- ATP + GDP <-> ADP + GTP in the cytosol. Gdp Phosphotransferase (EC 2.7.4.6), encoded by cee:CENDO_08760.
- dIDP + ATP <-> dITP + ADP in the cytosol. Atp:Didp Phosphotransferase (EC 2.7.4.6), encoded by cee:CENDO_08760.
- dITP + H2O -> dIMP + PPi + 2 H+ in the cytosol. 2'-Deoxyinosine-5'-triphosphate pyrophosphohydrolase (EC 3.6.1.-, 3.6.1.19), encoded by gct:GC56T3_0826 or ccj:UL81_09200 or cpho:CPHO_08190.

Subsystem: Purine metabolism